A KEGG organism pathway
Organism: Sturnus vulgaris (common starling) (Eukaryotes > Animals > Birds > Passeriformes) (part 3 of 3)
Genes are placed on KEGG's reference pathway by orthology. The organism may not use every step.

## Further reactions
L-2-Aminoadipate 6-semialdehyde <=> N6-(L-1,3-Dicarboxypropyl)-L-lysine. N6-(L-1,3-Dicarboxypropyl)-L-lysine + NAD+ + H2O <=> L-Glutamate + L-2-Aminoadipate 6-semialdehyde + NADH + H+ (R02313, EC 1.5.1.9). Catalysed by alpha-aminoadipic semialdehyde synthase: AASS (106854054).
N6-(L-1,3-Dicarboxypropyl)-L-lysine <=> L-Lysine. N6-(L-1,3-Dicarboxypropyl)-L-lysine + NADP+ + H2O <=> L-Lysine + 2-Oxoglutarate + NADPH + H+ (R00716, EC 1.5.1.8). Catalysed by alpha-aminoadipic semialdehyde synthase: AASS.
L-2-Aminoadipate <=> L-2-Aminoadipate 6-semialdehyde. L-2-Aminoadipate 6-semialdehyde + NAD+ + H2O <=> L-2-Aminoadipate + NADH + H+ (R03102, EC 1.2.1.31). Catalysed by aldehyde dehydrogenase family 7 member A1: ALDH7A1.
L-2-Aminoadipate <=> L-2-Aminoadipate 6-semialdehyde. L-2-Aminoadipate 6-semialdehyde + NADP+ + H2O <=> L-2-Aminoadipate + NADPH + H+ (R03103, EC 1.2.1.31). Catalysed by aldehyde dehydrogenase family 7 member A1: ALDH7A1.
Cephalosporin C <=> (7R)-7-(5-Carboxy-5-oxopentanoyl)aminocephalosporinate. Cephalosporin C + H2O + Oxygen <=> (7R)-7-(5-Carboxy-5-oxopentanoyl)aminocephalosporinate + Ammonia + Hydrogen peroxide (R07400, EC 1.4.3.3). Catalysed by D-amino-acid oxidase: DAO (106852462).
S-Adenosyl-L-methionine <=> S-Adenosylmethioninamine. S-Adenosyl-L-methionine + H+ <=> S-Adenosylmethioninamine + CO2 (R00178, EC 4.1.1.50). Catalysed by S-adenosylmethionine decarboxylase: AMD1 (106855006).
L-Arginine <=> Urea + L-Ornithine. L-Arginine + H2O <=> L-Ornithine + Urea (R00551, EC 3.5.3.1). Catalysed by arginase: ARG2 (106849051).
L-Arginine <=> L-Citrulline. 2 L-Arginine + 4 Oxygen + 3 NADPH + 3 H+ <=> 2 Nitric oxide + 2 L-Citrulline + 3 NADP+ + 4 H2O (R00557, EC 1.14.13.39). Catalysed by nitric-oxide synthase, brain: NOS1 (106864783); nitric-oxide synthase, inducible: NOS2 (106856057); nitric-oxide synthase, endothelial: NOS3 (106861781).
L-Arginine <=> Agmatine. L-Arginine <=> Agmatine + CO2 (R00566, EC 4.1.1.19). Catalysed by arginine decarboxylase: AZIN2 (106858800).
Propanoyl-CoA <=> (S)-Methylmalonyl-CoA. ATP + Propanoyl-CoA + HCO3- <=> ADP + Orthophosphate + (S)-Methylmalonyl-CoA (R01859, EC 6.4.1.3). Catalysed by propionyl-CoA carboxylase alpha subunit: PCCA (106851413); propionyl-CoA carboxylase beta subunit: PCCB (106849700).
Isocitrate <=> 2-Oxoglutarate. Isocitrate + NAD+ <=> 2-Oxoglutarate + CO2 + NADH + H+ (R00709, EC 1.1.1.41). Catalysed by isocitrate dehydrogenase (NAD+): IDH3B (106853097), IDH3A (106854974), IDH3G (106863825).
Isocitrate <=> Oxalosuccinate. Isocitrate + NADP+ <=> Oxalosuccinate + NADPH + H+ (R01899, EC 1.1.1.42). Catalysed by isocitrate dehydrogenase: IDH1 (106855540), IDH2 (106860130).
Oxalosuccinate <=> 2-Oxoglutarate. Oxalosuccinate <=> 2-Oxoglutarate + CO2 (R00268, EC 1.1.1.42). Catalysed by isocitrate dehydrogenase: IDH1, IDH2.
(S)-Malate <=> Fumarate. (S)-Malate <=> Fumarate + H2O (R01082, EC 4.2.1.2). Catalysed by fumarate hydratase, class II: FH (106855660).
D-Glucose 1-phosphate <=> alpha-D-Glucose 6-phosphate (R00959, EC 5.4.2.2). Catalysed by phosphoglucomutase: PGM1 (106849725); phosphoglucomutase / phosphopentomutase: PGM2 (106850019).
alpha-D-Glucose 6-phosphate <=> beta-D-Glucose 6-phosphate (R02739, EC 5.3.1.9). Catalysed by glucose-6-phosphate isomerase: GPI (106856463).
beta-D-Glucose 6-phosphate <=> D-Glucono-1,5-lactone 6-phosphate. beta-D-Glucose 6-phosphate + NADP+ <=> D-Glucono-1,5-lactone 6-phosphate + NADPH + H+ (R02736, EC 1.1.1.363, 1.1.1.49). Catalysed by glucose-6-phosphate 1-dehydrogenase: G6PD (106863981); hexose-6-phosphate dehydrogenase: H6PD (106858871).
D-Glucono-1,5-lactone 6-phosphate <=> 6-Phospho-D-gluconate. D-Glucono-1,5-lactone 6-phosphate + H2O <=> 6-Phospho-D-gluconate (R02035, EC 3.1.1.31). Catalysed by 6-phosphogluconolactonase: PGLS (106864328); hexose-6-phosphate dehydrogenase: H6PD.
6-Phospho-D-gluconate <=> D-Ribulose 5-phosphate. 6-Phospho-D-gluconate + NADP+ <=> D-Ribulose 5-phosphate + CO2 + NADPH + H+ (R01528, EC 1.1.1.44). Catalysed by 6-phosphogluconate dehydrogenase: PGD (106862704).
6-Phospho-D-gluconate <=> D-Ribulose 5-phosphate. 6-Phospho-D-gluconate + NAD+ <=> D-Ribulose 5-phosphate + CO2 + NADH + H+ (R10221, EC 1.1.1.343). Catalysed by 6-phosphogluconate dehydrogenase: PGD.
beta-D-Glucose 6-phosphate <=> D-Glucono-1,5-lactone 6-phosphate. beta-D-Glucose 6-phosphate + NAD+ <=> D-Glucono-1,5-lactone 6-phosphate + NADH + H+ (R10907, EC 1.1.1.363). Catalysed by glucose-6-phosphate 1-dehydrogenase: G6PD.
alpha-D-Glucose 6-phosphate <=> beta-D-Fructose 6-phosphate (R02740, EC 5.3.1.9). Catalysed by glucose-6-phosphate isomerase: GPI.
alpha-D-Glucose 6-phosphate <=> D-Fructose 6-phosphate (R13199, EC 5.3.1.9). Catalysed by glucose-6-phosphate isomerase: GPI.
D-Glucose 1-phosphate <=> D-Glucose 6-phosphate (R08639, EC 5.4.2.2). Catalysed by phosphoglucomutase: PGM1.
D-Glucose 6-phosphate <=> D-Glucose. ATP + D-Glucose <=> ADP + D-Glucose 6-phosphate (R00299, EC 2.7.1.1, 2.7.1.2). Catalysed by hexokinase: HK3 (106852928), 106857314, HK1 (106857319), 106862399; glucokinase: GCK (106862426).
D-Glucono-1,5-lactone <=> D-Gluconic acid. D-Glucono-1,5-lactone + H2O <=> D-Gluconic acid (R01519, EC 3.1.1.17). Catalysed by gluconolactonase: 106863006, 106863017.
D-Gluconic acid <=> 6-Phospho-D-gluconate. ATP + D-Gluconic acid <=> ADP + 6-Phospho-D-gluconate (R01737, EC 2.7.1.12). Catalysed by gluconokinase: IDNK (106848865).
D-Glucose 6-phosphate <=> D-Glucose. D-Glucose 6-phosphate + H2O <=> D-Glucose + Orthophosphate (R00303, EC 3.1.3.9). Catalysed by glucose-6-phosphatase: G6PC1 (106858652), G6PC3 (106861212), G6PC2 (106862103).
D-Glucose 6-phosphate <=> D-Fructose 6-phosphate (R00771, EC 5.3.1.9). Catalysed by glucose-6-phosphate isomerase: GPI.
D-Glucose 6-phosphate <=> 1D-myo-Inositol 3-phosphate (R07324, EC 5.5.1.4). Catalysed by myo-inositol-1-phosphate synthase: ISYNA1 (106859697).
1D-myo-Inositol 3-phosphate <=> myo-Inositol. 1D-myo-Inositol 3-phosphate + H2O <=> myo-Inositol + Orthophosphate (R01187, EC 3.1.3.25). Catalysed by myo-inositol-1(or 4)-monophosphatase: IMPA1 (106849845), IMPA2 (106849968).
Starch <=> D-Glucose 1-phosphate. Starch + Orthophosphate <=> Amylose + D-Glucose 1-phosphate (R02111, EC 2.4.1.1). Catalysed by glycogen phosphorylase: PYGL (106858960), PYGB (106862727); glycogen debranching enzyme: AGL (106858318).
Starch <=> Maltose + Dextrin. Starch <=> Dextrin + Maltose (R02112, EC 3.2.1.1). Catalysed by alpha-amylase: 106858541, 106858550.
Maltodextrin <=> Maltose. Maltodextrin + H2O <=> Maltose (R11262, EC 3.2.1.1). Catalysed by alpha-amylase: 106858541, 106858550.
Succinate <=> Succinyl-CoA. GTP + Succinate + CoA <=> GDP + Orthophosphate + Succinyl-CoA (R00432, EC 6.2.1.4). Catalysed by succinyl-CoA synthetase alpha subunit: SUCLG1 (106853145); succinyl-CoA synthetase beta subunit: SUCLA2 (106848714), SUCLG2 (106851403).
Succinate <=> Succinyl-CoA. ITP + Succinate + CoA <=> IDP + Orthophosphate + Succinyl-CoA (R00727, EC 6.2.1.4). Catalysed by succinyl-CoA synthetase alpha subunit: SUCLG1; succinyl-CoA synthetase beta subunit: SUCLA2, SUCLG2.
Succinate <=> Fumarate. Quinone + Succinate <=> Hydroquinone + Fumarate (R02164, EC 1.3.5.1). Catalysed by succinate dehydrogenase (ubiquinone) flavoprotein subunit: SDHA (106855667); succinate dehydrogenase (ubiquinone) iron-sulfur subunit: SDHB (106860552); succinate dehydrogenase (ubiquinone) cytochrome b560 subunit: SDHC (106862339); succinate dehydrogenase (ubiquinone) membrane anchor subunit: SDHD (106858124).
L-Threonine <=> Glycine. L-Threonine <=> Glycine + Acetaldehyde (R00751, EC 4.1.2.48). Catalysed by threonine aldolase: 106859953.
L-Threonine <=> 2-Oxobutanoate. L-Threonine <=> 2-Oxobutanoate + Ammonia (R00996, EC 4.3.1.19). Catalysed by threonine dehydratase: 106861219; L-serine/L-threonine ammonia-lyase: SDSL.
Fe-coproporphyrin III <=> Coproporphyrin III. Fe-coproporphyrin III + 2 H+ <=> Coproporphyrin III + Fe2+ (R11329, EC 4.99.1.9). Catalysed by protoporphyrin/coproporphyrin ferrochelatase: FECH.
Aminofructose 6-phosphate <=> Iminoerythrose 4-phosphate. Aminofructose 6-phosphate + D-Ribose 5-phosphate <=> Iminoerythrose 4-phosphate + Sedoheptulose 7-phosphate (R06590, EC 2.2.1.1). Catalysed by transketolase: TKT.
Cadaverine <=> 5-Aminopentanal. Cadaverine + H2O + Oxygen <=> 5-Aminopentanal + Ammonia + Hydrogen peroxide (R06740, EC 1.4.3.21). Catalysed by primary-amine oxidase: 106858648, 106858649.
AMP <=> ADP. ADP + H2O <=> AMP + Orthophosphate (R00122, EC 3.6.1.5). Catalysed by apyrase: ENTPD3, ENTPD8, 106856007, 106856008, ENTPD1.
AMP <=> ADP. ATP + AMP <=> 2 ADP (R00127, EC 2.7.4.3). Catalysed by adenylate kinase: AK5 (106850663), AK1 (106851393), AK8 (106851410), AK7 (106858030), AK2 (106858799), AK4 (106862226); adenylate kinase: AK6 (106861525); adenylate/nucleoside-diphosphate kinase: AK9.
AMP <=> IMP. AMP + H2O <=> IMP + Ammonia (R00181, EC 3.5.4.6). Catalysed by AMP deaminase: AMPD1 (106850963), AMPD2 (106851093), AMPD3 (106853214).
IMP <=> 1-(5'-Phosphoribosyl)-5-formamido-4-imidazolecarboxamide. IMP + H2O <=> 1-(5'-Phosphoribosyl)-5-formamido-4-imidazolecarboxamide (R01127, EC 3.5.4.10). Catalysed by phosphoribosylaminoimidazolecarboxamide formyltransferase / IMP cyclohydrolase: ATIC (106856560).
IMP <=> Xanthosine 5'-phosphate. IMP + NAD+ + H2O <=> Xanthosine 5'-phosphate + NADH + H+ (R01130, EC 1.1.1.205). Catalysed by IMP dehydrogenase: IMPDH2 (106851009).
Xanthosine 5'-phosphate <=> Xanthine. Xanthosine 5'-phosphate + Diphosphate <=> Xanthine + 5-Phospho-alpha-D-ribose 1-diphosphate (R02142, EC 2.4.2.8). Catalysed by hypoxanthine phosphoribosyltransferase: 106856422, HPRT1 (106859837).
Xanthosine 5'-phosphate <=> Xanthosine. Xanthosine 5'-phosphate + H2O <=> Xanthosine + Orthophosphate (R02719, EC 3.1.3.5). Catalysed by 5'-nucleotidase: NT5M (106850011), NT5C (106854376), NT5C2 (106857588), NT5C1A (106858745), NT5DC4 (106862416), 106863279, NT5C1B (106865090); 5'-nucleotidase: NT5E (106854091).
Xanthosine <=> Xanthine. Xanthosine + Orthophosphate <=> Xanthine + alpha-D-Ribose 1-phosphate (R02297, EC 2.4.2.1). Catalysed by purine-nucleoside phosphorylase: PNP (106855779).
AMP <=> ADP. Nucleoside triphosphate + AMP <=> NDP + ADP (R00333, EC 2.7.4.10). Catalysed by nucleoside-triphosphate--adenylate kinase: AK3 (106855031).
L-Asparagine <=> L-Aspartate. L-Asparagine + H2O <=> L-Aspartate + Ammonia (R00485, EC 3.5.1.1). Catalysed by L-asparaginase / beta-aspartyl-peptidase: ASRGL1 (106849554).
Sulfate <=> Adenylyl sulfate. ATP + Sulfate <=> Diphosphate + Adenylyl sulfate (R00529, EC 2.7.7.4). Catalysed by 3'-phosphoadenosine 5'-phosphosulfate synthase: PAPSS1 (106854412), PAPSS2 (106856710).
L-Asparagine <=> L-Aspartate. ATP + L-Aspartate + L-Glutamine + H2O <=> AMP + Diphosphate + L-Asparagine + L-Glutamate (R00578, EC 6.3.5.4). Catalysed by asparagine synthase (glutamine-hydrolysing): ASNS (106854516).
N-Acetylornithine <=> L-Ornithine. N-Acetylornithine + H2O <=> Acetate + L-Ornithine (R00669, EC 3.5.1.14). Catalysed by aminoacylase: ACY1 (106849184).
(S)-Lactate <=> Pyruvate. (S)-Lactate + NAD+ <=> Pyruvate + NADH + H+ (R00703, EC 1.1.1.27). Catalysed by L-lactate dehydrogenase: 106853201, LDHB (106856254).
Ethanol <=> Acetaldehyde. Ethanol + NADP+ <=> Acetaldehyde + NADPH + H+ (R00746, EC 1.1.1.2). Catalysed by alcohol dehydrogenase (NADP+): AKR1A1 (106850611).
Ethanol <=> Acetaldehyde. Ethanol + NAD+ <=> Acetaldehyde + NADH + H+ (R00754, EC 1.1.1.1). Catalysed by S-(hydroxymethyl)glutathione dehydrogenase / alcohol dehydrogenase: 106852558; alcohol dehydrogenase 1/7: 106852560.
5-Phosphoribosylamine <=> 5-Phospho-alpha-D-ribose 1-diphosphate. 5-Phosphoribosylamine + Diphosphate + L-Glutamate <=> L-Glutamine + 5-Phospho-alpha-D-ribose 1-diphosphate + H2O (R01072, EC 2.4.2.14). Catalysed by amidophosphoribosyltransferase: PPAT (106851474).
L-Leucine <=> 4-Methyl-2-oxopentanoate. L-Leucine + 2-Oxoglutarate <=> 4-Methyl-2-oxopentanoate + L-Glutamate (R01090, EC 2.6.1.42). Catalysed by branched-chain amino acid aminotransferase: BCAT1.
Butanoyl-CoA <=> Crotonoyl-CoA. Butanoyl-CoA + FAD <=> FADH2 + Crotonoyl-CoA (R01175, EC 1.3.3.6, 1.3.8.1, 1.3.8.7). Catalysed by acyl-CoA oxidase: ACOX1, ACOX3; butyryl-CoA dehydrogenase: ACADS (106864910); acyl-CoA dehydrogenase: ACADM (106863188); short-chain 2-methylacyl-CoA dehydrogenase: ACADSB (106855176).
alpha-D-Glucose <=> beta-D-Glucose (R01602, EC 5.1.3.3). Catalysed by aldose 1-epimerase: GALM (106862264).
beta-D-Glucose <=> beta-D-Glucose 6-phosphate. ATP + beta-D-Glucose <=> ADP + beta-D-Glucose 6-phosphate (R01600, EC 2.7.1.1, 2.7.1.2). Catalysed by hexokinase: HK3, 106857314, HK1, 106862399; glucokinase: GCK.
beta-D-Glucose <=> beta-D-Glucose 6-phosphate. beta-D-Glucose + ADP <=> beta-D-Glucose 6-phosphate + AMP (R09086, EC 2.7.1.147). Catalysed by ADP-dependent glucokinase: ADPGK (106861070).
alpha-D-Glucose <=> alpha-D-Glucose 6-phosphate. ATP + alpha-D-Glucose <=> ADP + alpha-D-Glucose 6-phosphate (R01786, EC 2.7.1.1, 2.7.1.2). Catalysed by hexokinase: HK3, 106857314, HK1, 106862399; glucokinase: GCK.
(S)-3-Hydroxybutanoyl-CoA <=> Acetoacetyl-CoA. (S)-3-Hydroxybutanoyl-CoA + NAD+ <=> Acetoacetyl-CoA + NADH + H+ (R01975, EC 1.1.1.35). Catalysed by 3-hydroxyacyl-CoA dehydrogenase: HADH (106854402); enoyl-CoA hydratase / 3-hydroxyacyl-CoA dehydrogenase / 3,2-trans-enoyl-CoA isomerase: EHHADH (106849693).
2-Hexaprenyl-3-methyl-5-hydroxy-6-methoxy-1,4-benzoquinone <=> Ubiquinone-6. 2-Hexaprenyl-3-methyl-5-hydroxy-6-methoxy-1,4-benzoquinone + S-Adenosyl-L-methionine <=> Ubiquinone-6 + S-Adenosyl-L-homocysteine (R02175, EC 2.1.1.64). Catalysed by polyprenyldihydroxybenzoate methyltransferase / 3-demethylubiquinol 3-O-methyltransferase: COQ3.
Bilirubin <=> Bilirubin beta-diglucuronide. 2 UDP-glucuronate + Bilirubin <=> 2 UDP + Bilirubin beta-diglucuronide (R02389, EC 2.4.1.17). Catalysed by glucuronosyltransferase: 106861490, 106862846, 106863626, 106863627.
Bilirubin beta-diglucuronide <=> D-Urobilinogen. Bilirubin beta-diglucuronide + 2 H2O + 3 Reduced acceptor <=> D-Urobilinogen + 2 D-Glucuronate + 3 Acceptor (R04979, EC 3.2.1.31). Catalysed by beta-glucuronidase: GUSB (106853355).
Bilirubin <=> Biliverdin. Bilirubin + NAD+ <=> Biliverdin + NADH + H+ (R02391, EC 1.3.1.24). Catalysed by biliverdin reductase: BLVRA (106857417).
Bilirubin <=> Biliverdin. Bilirubin + NADP+ <=> Biliverdin + NADPH + H+ (R02393, EC 1.3.1.24). Catalysed by biliverdin reductase: BLVRA.
Prunasin <=> Mandelonitrile. Prunasin + H2O <=> Mandelonitrile + D-Glucose (R02558, EC 3.2.1.21). Catalysed by beta-glucosidase: 106856133.
Long-chain acyl-CoA <=> Long-chain fatty acid. Long-chain acyl-CoA + H2O <=> Long-chain fatty acid + CoA (R09450, EC 3.1.2.2). Catalysed by acyl-coenzyme A thioesterase 1/2/4: 106848987, 106849008, 106849009; acyl-coenzyme A thioesterase THEM4: THEM4 (106863862); acyl-coenzyme A thioesterase 7: ACOT7 (106857684).
Long-chain acyl-CoA <=> Long-chain alcohol. Long-chain acyl-CoA + 2 NADPH + 2 H+ <=> Long-chain alcohol + 2 NADP+ + CoA (R10104, EC 1.2.1.84). Catalysed by alcohol-forming fatty acyl-CoA reductase: FAR2 (106855845), FAR1 (106856847).
Prunasin <=> Amygdalin. Prunasin + D-Glucose <=> Amygdalin + H2O (R02985, EC 3.2.1.21). Catalysed by beta-glucosidase: 106856133.
(S)-3-Hydroxybutanoyl-CoA <=> Crotonoyl-CoA. (S)-3-Hydroxybutanoyl-CoA <=> Crotonoyl-CoA + H2O (R03026, EC 4.2.1.17). Catalysed by enoyl-CoA hydratase: ECHS1 (106856737); enoyl-CoA hydratase / 3-hydroxyacyl-CoA dehydrogenase / 3,2-trans-enoyl-CoA isomerase: EHHADH; enoyl-CoA hydratase / long-chain 3-hydroxyacyl-CoA dehydrogenase: HADHA (106860387).
(S)-2-Methylbutanoyl-CoA <=> 2-Methylbut-2-enoyl-CoA. (S)-2-Methylbutanoyl-CoA + Acceptor <=> 2-Methylbut-2-enoyl-CoA + Reduced acceptor (R03172, EC 1.3.8.1, 1.3.8.5, 1.3.8.7). Catalysed by butyryl-CoA dehydrogenase: ACADS; acyl-CoA dehydrogenase: ACADM; short-chain 2-methylacyl-CoA dehydrogenase: ACADSB.
Links (S)-2-Methylbutanoyl-CoA and CoA. (S)-2-Methylbutanoyl-CoA + Enzyme N6-(dihydrolipoyl)lysine <=> CoA + [Dihydrolipoyllysine-residue (2-methylpropanoyl)transferase] S-(2-methylbutanoyl)dihydrolipoyllysine (R03174, EC 2.3.1.168). Catalysed by 2-oxoisovalerate dehydrogenase E2 component (dihydrolipoyl transacylase): DBT (106858382).
Lathosterol <=> 5alpha-Cholest-8-en-3beta-ol (R03353, EC 5.3.3.5). Catalysed by cholestenol Delta-isomerase: EBP.
Calcidiol <=> Vitamin D3. Calcidiol + [Oxidized NADPH---hemoprotein reductase] + H2O <=> Vitamin D3 + [Reduced NADPH---hemoprotein reductase] + Oxygen (R03611, EC 1.14.14.24). Catalysed by vitamin D 25-hydroxylase: CYP2R1 (106853173).
5-Phosphoribosylamine <=> 5'-Phosphoribosylglycinamide. ATP + 5-Phosphoribosylamine + Glycine <=> ADP + Orthophosphate + 5'-Phosphoribosylglycinamide (R04144, EC 6.3.4.13). Catalysed by phosphoribosylamine--glycine ligase / phosphoribosylglycinamide formyltransferase / phosphoribosylformylglycinamidine cyclo-ligase: 106864103, GART (106864106).
5'-Phosphoribosylglycinamide <=> 5'-Phosphoribosyl-N-formylglycinamide. 10-Formyltetrahydrofolate + 5'-Phosphoribosylglycinamide <=> Tetrahydrofolate + 5'-Phosphoribosyl-N-formylglycinamide (R04325, EC 2.1.2.2). Catalysed by phosphoribosylamine--glycine ligase / phosphoribosylglycinamide formyltransferase / phosphoribosylformylglycinamidine cyclo-ligase: 106864103, GART.
2-(Formamido)-N1-(5'-phosphoribosyl)acetamidine <=> Aminoimidazole ribotide. ATP + 2-(Formamido)-N1-(5'-phosphoribosyl)acetamidine <=> ADP + Orthophosphate + Aminoimidazole ribotide (R04208, EC 6.3.3.1). Catalysed by phosphoribosylamine--glycine ligase / phosphoribosylglycinamide formyltransferase / phosphoribosylformylglycinamidine cyclo-ligase: 106864103, GART.
1-(5-Phospho-D-ribosyl)-5-amino-4-imidazolecarboxylate <=> Aminoimidazole ribotide. 1-(5-Phospho-D-ribosyl)-5-amino-4-imidazolecarboxylate <=> Aminoimidazole ribotide + CO2 (R04209, EC 4.1.1.21). Catalysed by phosphoribosylaminoimidazole carboxylase / phosphoribosylaminoimidazole-succinocarboxamide synthase: PAICS (106851478).
1-(5-Phospho-D-ribosyl)-5-amino-4-imidazolecarboxylate <=> 1-(5'-Phosphoribosyl)-5-amino-4-(N-succinocarboxamide)-imidazole. ATP + 1-(5-Phospho-D-ribosyl)-5-amino-4-imidazolecarboxylate + L-Aspartate <=> ADP + Orthophosphate + 1-(5'-Phosphoribosyl)-5-amino-4-(N-succinocarboxamide)-imidazole (R04591, EC 6.3.2.6). Catalysed by phosphoribosylaminoimidazole carboxylase / phosphoribosylaminoimidazole-succinocarboxamide synthase: PAICS.
1-(5'-Phosphoribosyl)-5-amino-4-(N-succinocarboxamide)-imidazole <=> 1-(5'-Phosphoribosyl)-5-amino-4-imidazolecarboxamide. 1-(5'-Phosphoribosyl)-5-amino-4-(N-succinocarboxamide)-imidazole <=> Fumarate + 1-(5'-Phosphoribosyl)-5-amino-4-imidazolecarboxamide (R04559, EC 4.3.2.2). Catalysed by adenylosuccinate lyase: ADSL (106856896).
1-(5'-Phosphoribosyl)-5-amino-4-imidazolecarboxamide <=> 1-(5'-Phosphoribosyl)-5-formamido-4-imidazolecarboxamide. 10-Formyltetrahydrofolate + 1-(5'-Phosphoribosyl)-5-amino-4-imidazolecarboxamide <=> Tetrahydrofolate + 1-(5'-Phosphoribosyl)-5-formamido-4-imidazolecarboxamide (R04560, EC 2.1.2.3). Catalysed by phosphoribosylaminoimidazolecarboxamide formyltransferase / IMP cyclohydrolase: ATIC.
(2S,3S)-3-Hydroxy-2-methylbutanoyl-CoA <=> 2-Methylacetoacetyl-CoA. (2S,3S)-3-Hydroxy-2-methylbutanoyl-CoA + NAD+ <=> 2-Methylacetoacetyl-CoA + NADH + H+ (R04203, EC 1.1.1.178, 1.1.1.35). Catalysed by 3-hydroxyacyl-CoA dehydrogenase: HADH; enoyl-CoA hydratase / 3-hydroxyacyl-CoA dehydrogenase / 3,2-trans-enoyl-CoA isomerase: EHHADH; 3-hydroxyacyl-CoA dehydrogenase / 3-hydroxy-2-methylbutyryl-CoA dehydrogenase: HSD17B10 (106864400).
(2S,3S)-3-Hydroxy-2-methylbutanoyl-CoA <=> 2-Methylbut-2-enoyl-CoA. (2S,3S)-3-Hydroxy-2-methylbutanoyl-CoA <=> 2-Methylbut-2-enoyl-CoA + H2O (R04204, EC 4.2.1.17). Catalysed by enoyl-CoA hydratase: ECHS1; enoyl-CoA hydratase / 3-hydroxyacyl-CoA dehydrogenase / 3,2-trans-enoyl-CoA isomerase: EHHADH; enoyl-CoA hydratase / long-chain 3-hydroxyacyl-CoA dehydrogenase: HADHA.
Lathosterol <=> 7-Dehydrocholesterol. Lathosterol + 2 Ferrocytochrome b5 + Oxygen + 2 H+ <=> 7-Dehydrocholesterol + 2 Ferricytochrome b5 + 2 H2O (R07215, EC 1.14.19.20). Catalysed by Delta7-sterol 5-desaturase: SC5D.
1,7-Dimethylxanthine <=> 5-Acetylamino-6-formylamino-3-methyluracil (R07940, EC 2.3.1.5). Catalysed by arylamine N-acetyltransferase: 106852083, 106852084, NAT1 (106852085).
1,7-Dimethylxanthine <=> 1,7-Dimethyluric acid. 1,7-Dimethylxanthine + Oxygen + H2O <=> 1,7-Dimethyluric acid + Hydrogen peroxide (R07977, EC 1.17.3.2). Catalysed by xanthine dehydrogenase/oxidase: XDH (106853884).
alpha-D-Glucose <=> alpha-D-Glucose 6-phosphate. alpha-D-Glucose + ADP <=> alpha-D-Glucose 6-phosphate + AMP (R09085, EC 2.7.1.147). Catalysed by ADP-dependent glucokinase: ADPGK.
Very-long-chain (3R)-3-hydroxyacyl-CoA <=> Very-long-chain 3-oxoacyl-CoA. Very-long-chain (3R)-3-hydroxyacyl-CoA + NADP+ <=> Very-long-chain 3-oxoacyl-CoA + NADPH + H+ (R10826, EC 1.1.1.330). Catalysed by 17beta-estradiol 17-dehydrogenase / very-long-chain 3-oxoacyl-CoA reductase: HSD17B12 (106851514).
Very-long-chain (3R)-3-hydroxyacyl-CoA <=> Very-long-chain trans-2,3-dehydroacyl-CoA. Very-long-chain (3R)-3-hydroxyacyl-CoA <=> Very-long-chain trans-2,3-dehydroacyl-CoA + H2O (R10827, EC 4.2.1.134). Catalysed by very-long-chain (3R)-3-hydroxyacyl-CoA dehydratase: HACD4 (106849633), HACD2 (106850451), HACD3 (106852156), HACD1 (106863722).
Very-long-chain trans-2,3-dehydroacyl-CoA <=> Very-long-chain acyl-CoA. Very-long-chain acyl-CoA + NADP+ <=> Very-long-chain trans-2,3-dehydroacyl-CoA + NADPH + H+ (R10828, EC 1.3.1.93). Catalysed by very-long-chain enoyl-CoA reductase: 106858024.
UDP-glucose <=> D-Glucose 1-phosphate. UDP-glucose + H2O <=> UMP + D-Glucose 1-phosphate (R00287, EC 3.6.1.9). Catalysed by ectonucleotide pyrophosphatase/phosphodiesterase family member 1/3: ENPP3 (106851899), ENPP1 (106851905).
UDP-glucose <=> D-Glucose 1-phosphate. UTP + D-Glucose 1-phosphate <=> Diphosphate + UDP-glucose (R00289, EC 2.7.7.9). Catalysed by UTP--glucose-1-phosphate uridylyltransferase: UGP2 (106861662).
UDP-glucose <=> Amylose. UDP-glucose + Amylose <=> UDP + Amylose (R00292, EC 2.4.1.11). Catalysed by glycogen synthase: GYS2 (106856233), 106864205; glycogenin: GYG1 (106859125), GYG2 (106862821).
D-Fructose <=> D-Fructose 6-phosphate. ATP + D-Fructose <=> ADP + D-Fructose 6-phosphate (R00760, EC 2.7.1.1). Catalysed by hexokinase: HK3, 106857314, HK1, 106862399.
Sucrose <=> D-Fructose. Sucrose + H2O <=> D-Fructose + D-Glucose (R00801, EC 3.2.1.20). Catalysed by alpha-glucosidase: 106848810; maltase-glucoamylase: SI (106858087); lysosomal alpha-glucosidase: 106849449, GAA (106859884); neutral alpha-glucosidase C: GANC (106848996).
(S)-3-Methyl-2-oxopentanoic acid + Enzyme N6-(lipoyl)lysine <=> [Dihydrolipoyllysine-residue (2-methylpropanoyl)transferase] S-(2-methylbutanoyl)dihydrolipoyllysine + CO2 (R04225, EC 1.2.4.4). Catalysed by 2-oxoisovalerate dehydrogenase E1 component subunit beta: BCKDHB (106849518).
Episterol + 2 Ferrocytochrome b5 + Oxygen + 2 H+ <=> 5,7,24(28)-Ergostatrienol + 2 Ferricytochrome b5 + 2 H2O (R07505). Catalysed by Delta7-sterol 5-desaturase: SC5D.
Enzyme N6-(dihydrolipoyl)lysine + NAD+ <=> Enzyme N6-(lipoyl)lysine + NADH + H+ (R07618, EC 1.8.1.4). Catalysed by dihydrolipoyl dehydrogenase: DLD.

## Other genes on the map
PDHX (106851522): dihydrolipoamide dehydrogenase-binding protein of pyruvate dehydrogenase complex [K13997]
BPNT2 (106851263): inositol monophosphatase 3 [K15759; EC 3.1.3.7]

Name of this pathway: Biosynthesis of secondary metabolites - Sturnus vulgaris (common starling)
KEGG pathway svg01110

## Modules complete in this genome
C10-C20 isoprenoid biosynthesis, non-plant eukaryotes (M00367)
C5 isoprenoid biosynthesis, mevalonate pathway (M00095)
Heme biosynthesis, animals and fungi, glycine => heme (M00868)
